One subsystem of NM10 (wtscott31/megasphaera-mjr8396c-gem), a genome-scale metabolic model of an organism or community that the file does not name: 60 reactions and 4 genes.

1. Succinyl-CoA:acetyl-CoA C-acyltransferase, EC 2.3.1.16, 2.3.1.9
   CoA + 3-Oxoadipyl-CoA => Acetyl-CoA + Succinyl-CoA  (cytosol)
   Genes: APHY01000020_1_43 or APHY01000020_1_44

2. acetyl-CoA:propanoyl-CoA 2-C-acetyltransferase, EC 2.3.1.16, 2.3.1.9
   Acetyl-CoA + Propionyl-CoA <=> CoA + 2-Methylacetoacetyl-CoA  (cytosol)
   Genes: APHY01000020_1_43 or APHY01000020_1_44

3. butanoyl-CoA:acetyl-CoA C-butanoyltransferase, EC 2.3.1.16, 2.3.1.9
   Acetyl-CoA + Butyryl-CoA <=> CoA + 3-Oxohexanoyl-CoA  (cytosol)
   Genes: APHY01000020_1_43 or APHY01000020_1_44

4. (S)-Hydroxyhexanoyl-CoA:NAD+ oxidoreductase, EC 1.1.1.35
   NAD + (S)-Hydroxyhexanoyl-CoA <=> H+ + NADH + 3-Oxohexanoyl-CoA  (cytosol)
   Genes: APHY01000015_1_21

5. Octanoyl-CoA:acetyl-CoA C-acyltransferase, EC 2.3.1.16, 2.3.1.9
   Acetyl-CoA + Octanoyl-CoA <=> CoA + 3-Oxodecanoyl-CoA  (cytosol)
   Genes: APHY01000020_1_43 or APHY01000020_1_44

6. (S)-Hydroxydecanoyl-CoA:NAD+ oxidoreductase, EC 1.1.1.35
   NAD + (S)-Hydroxydecanoyl-CoA <=> H+ + NADH + 3-Oxodecanoyl-CoA  (cytosol)
   Genes: APHY01000015_1_21

7. myristoyl-CoA:acetylCoA C-myristoyltransferase, EC 2.3.1.16, 2.3.1.9
   Acetyl-CoA + Myristoyl-CoA <=> CoA + 3-Oxopalmitoyl-CoA  (cytosol)
   Genes: APHY01000020_1_43 or APHY01000020_1_44

8. (S)-3-Hydroxyhexadecanoyl-CoA:NAD+ oxidoreductase, EC 1.1.1.35
   NAD + (S)-3-Hydroxyhexadecanoyl-CoA <=> H+ + NADH + 3-Oxopalmitoyl-CoA  (cytosol)
   Genes: APHY01000015_1_21

9. Decanoyl-CoA:acetyl-CoA C-acyltransferase, EC 2.3.1.16, 2.3.1.9
   Acetyl-CoA + Decanoyl-CoA <=> CoA + 3-Oxododecanoyl-CoA  (cytosol)
   Genes: APHY01000020_1_43 or APHY01000020_1_44

10. (S)-3-Hydroxydodecanoyl-CoA:NAD+ oxidoreductase, EC 1.1.1.35
   NAD + (S)-3-Hydroxydodecanoyl-CoA <=> H+ + NADH + 3-Oxododecanoyl-CoA  (cytosol)
   Genes: APHY01000015_1_21

11. Hexanoyl-CoA:acetyl-CoA C-acyltransferase, EC 2.3.1.16, 2.3.1.9
   Acetyl-CoA + Hexanoyl-CoA <=> CoA + 3-Oxooctanoyl-CoA  (cytosol)
   Genes: APHY01000020_1_43 or APHY01000020_1_44

12. (S)-Hydroxyoctanoyl-CoA:NAD+ oxidoreductase, EC 1.1.1.35
   NAD + (S)-Hydroxyoctanoyl-CoA <=> H+ + NADH + 3-Oxooctanoyl-CoA  (cytosol)
   Genes: APHY01000015_1_21

13. rxn03796, EC 2.3.1.16, 2.3.1.9
   CoA + Benzoyl acetyl-CoA <=> H+ + Acetyl-CoA + Benzoyl-CoA  (cytosol)
   Genes: APHY01000020_1_43 or APHY01000020_1_44

14. Acyl-CoA:acetyl-CoA C-acyltransferase, EC 2.3.1.16, 2.3.1.9
   Acetyl-CoA + Acyl-CoA <=> CoA + 3-Oxoacyl-CoA  (cytosol)
   Genes: APHY01000020_1_43 or APHY01000020_1_44

15. (3S)-3-Hydroxyacyl-CoA:NAD+ oxidoreductase, EC 1.1.1.35
   NAD + (S)-3-Hydroxyacyl-CoA <=> H+ + NADH + 3-Oxoacyl-CoA  (cytosol)
   Genes: APHY01000015_1_21

16. Lauroyl-CoA:acetyl-CoA C-acyltransferase, EC 2.3.1.16, 2.3.1.9
   Acetyl-CoA + Lauroyl-CoA <=> CoA + 3-Oxotetradecanoyl-CoA  (cytosol)
   Genes: APHY01000020_1_43 or APHY01000020_1_44

17. (S)-3-Hydroxytetradecanoyl-CoA:NAD+ oxidoreductase, EC 1.1.1.35
   H+ + NADH + 3-Oxotetradecanoyl-CoA => NAD + (S)-3-Hydroxytetradecanoyl-CoA  (cytosol)
   Genes: APHY01000015_1_21

18. (S)-3-Hydroxytetradecanoyl-CoA hydro-lyase, EC 4.2.1.74
   (S)-3-Hydroxytetradecanoyl-CoA <=> H2O + (2E)-Tetradecenoyl-CoA  (cytosol)
   Genes: APHY01000015_1_22

19. rxn07681, EC 2.3.1.16, 2.3.1.9
   Acetyl-CoA + OPC6-CoA <=> CoA + 3-Oxo-OPC8-CoA  (cytosol)
   Genes: APHY01000020_1_43 or APHY01000020_1_44

20. rxn07680, EC 1.1.1.35
   NAD + 3-Hydroxy-OPC8-CoA <=> H+ + NADH + 3-Oxo-OPC8-CoA  (cytosol)
   Genes: APHY01000015_1_21

21. rxn07685, EC 2.3.1.16, 2.3.1.9
   Acetyl-CoA + OPC4-CoA <=> CoA + 3-Oxo-OPC6-CoA  (cytosol)
   Genes: APHY01000020_1_43 or APHY01000020_1_44

22. rxn07684, EC 1.1.1.35
   NAD + 3-Hydroxy-OPC6-CoA <=> H+ + NADH + 3-Oxo-OPC6-CoA  (cytosol)
   Genes: APHY01000015_1_21

23. rxn07689, EC 2.3.1.16, 2.3.1.9
   Acetyl-CoA + (+)-7-Isojasmonic acid CoA <=> CoA + 3-Oxo-OPC4-CoA  (cytosol)
   Genes: APHY01000020_1_43 or APHY01000020_1_44

24. rxn07688, EC 1.1.1.35
   NAD + 3-Hydroxy-OPC4-CoA <=> H+ + NADH + 3-Oxo-OPC4-CoA  (cytosol)
   Genes: APHY01000015_1_21

25. rxn07727, EC 2.3.1.16, 2.3.1.9
   Acetyl-CoA + (4Z,7Z,10Z,13Z,16Z,19Z)-Docosahexaenoyl-CoA <=> CoA + (6Z,9Z,12Z,15Z,18Z,21Z)-3-Oxotetracosahexa-6,9,12,15,18,21-enoyl-CoA  (cytosol)
   Genes: APHY01000020_1_43 or APHY01000020_1_44

26. rxn07743, EC 2.3.1.16, 2.3.1.9
   Acetyl-CoA + (4Z,7Z,10Z,13Z,16Z)-Docosapentaenoyl-CoA <=> CoA + (6Z,9Z,12Z,15Z,18Z)-3-Oxotetracosapenta-6,9,12,15,18-enoyl-CoA  (cytosol)
   Genes: APHY01000020_1_43 or APHY01000020_1_44

27. 7-methyl-3-oxo-6-octenoyl-CoA:acetyl-CoA C-acyltransferase, EC 2.3.1.16, 2.3.1.9
   CoA + 7-Methyl-3-oxo-6-octenoyl-CoA <=> Acetyl-CoA + 5-Methylhex-4-enoyl-CoA  (cytosol)
   Genes: APHY01000020_1_43 or APHY01000020_1_44

28. 3-methylcrotonyl-CoA:acetyl-CoA C-acyltransferase, EC 2.3.1.16, 2.3.1.9
   CoA + 5-Methyl-3-oxo-4-hexenoyl-CoA <=> H+ + Acetyl-CoA + Dimethylacryloyl-CoA  (cytosol)
   Genes: APHY01000020_1_43 or APHY01000020_1_44

29. 3-Hydroxyisopentyl-CoA hydro-lyase, EC 4.2.1.17
   3-Hydroxyisovaleryl-CoA <=> H+ + H2O + Dimethylacryloyl-CoA  (cytosol)
   Genes: APHY01000015_1_22

30. (S)-3-Hydroxybutanoyl-CoA:NAD+ oxidoreductase, EC 1.1.1.35
   NAD + (S)-3-Hydroxybutyryl-CoA <=> H+ + NADH + Acetoacetyl-CoA  (cytosol)
   Genes: APHY01000015_1_21

31. 3-Hydroxypropionyl-CoA hydro-lyase, EC 4.2.1.116
   3-Hydroxypropanoyl-CoA <=> H2O + Acrylyl-CoA  (cytosol)
   Genes: APHY01000015_1_22

32. (S)-3-Hydroxydodecanoyl-CoA hydro-lyase, EC 4.2.1.74
   (S)-3-Hydroxydodecanoyl-CoA <=> H2O + (2E)-Dodecenoyl-CoA  (cytosol)
   Genes: APHY01000015_1_22

33. (2S,3S)-3-Hydroxy-2-methylbutanoyl-CoA hydro-liase, EC 4.2.1.150
   2-methyl-3-hydroxy-butyryl-CoA <=> H2O + Tiglyl-CoA  (cytosol)
   Genes: APHY01000015_1_22

34. Enoyl-CoA-hydratase-1, EC 4.2.1.17
   H+ + H2O + Tiglyl-CoA <=> 3-Hydroxy-2-methyl-butyryl-CoA  (cytosol)
   Genes: APHY01000015_1_22

35. (S)-3-Hydroxyisobutyryl-CoA hydro-lyase, EC 4.2.1.150
   H2O + Methacrylyl-CoA <=> (S)-3-Hydroxyisobutyryl-CoA  (cytosol)
   Genes: APHY01000015_1_22

36. (S)-3-Hydroxyhexadecanoyl-CoA hydro-lyase, EC 4.2.1.74
   (S)-3-Hydroxyhexadecanoyl-CoA <=> H2O + (2E)-Hexadecenoyl-CoA  (cytosol)
   Genes: APHY01000015_1_22

37. (S)-Hydroxydecanoyl-CoA hydro-lyase, EC 4.2.1.74
   (S)-Hydroxydecanoyl-CoA <=> H2O + (2E)-Decenoyl-CoA  (cytosol)
   Genes: APHY01000015_1_22

38. (S)-Hydroxyoctanoyl-CoA hydro-lyase, EC 4.2.1.74
   (S)-Hydroxyoctanoyl-CoA <=> H2O + (2E)-Octenoyl-CoA  (cytosol)
   Genes: APHY01000015_1_22

39. (S)-Hydroxyhexanoyl-CoA hydro-lyase, EC 4.2.1.74
   (S)-Hydroxyhexanoyl-CoA <=> H2O + (2E)-Hexenoyl-CoA  (cytosol)
   Genes: APHY01000015_1_22

40. 3alpha,7alpha,24-trihydroxy-5beta-cholestanoyl-CoA:NAD+ oxidoreductase, EC 1.1.1.35
   NAD + 3alpha,7alpha,24-Trihydroxy-5beta-cholestanoyl-CoA <=> H+ + NADH + 3alpha,7alpha-Dihydroxy-5beta-24-oxocholestanoyl-CoA  (cytosol)
   Genes: APHY01000015_1_21

41. acetyl-CoA C-acyltransferase, putative / 3-ketoacyl-CoA thiolase, putative, EC 2.3.1.16, 2.3.1.9
   CoA + 3alpha,7alpha-Dihydroxy-5beta-24-oxocholestanoyl-CoA => Propionyl-CoA + Chenodeoxyglycocholoyl-CoA  (cytosol)
   Genes: APHY01000020_1_43 or APHY01000020_1_44

42. 3alpha,7alpha,12alpha,24-tetrahydroxy-5beta-cholestanoyl-CoA:NAD+ oxidoreductase, EC 1.1.1.35
   NAD + 3alpha,7alpha,12alpha,24-Tetrahydroxy-5beta-cholestanoyl-CoA <=> H+ + NADH + 3alpha,7alpha,12alpha-Trihydroxy-5beta-24-oxocholestanoyl-CoA  (cytosol)
   Genes: APHY01000015_1_21

43. 3alpha,7alpha,12alpha,24-tetrahydroxy-5beta-cholestanoyl-CoA:NAD+ oxidoreductase, EC 1.1.1.35
   NAD + (24R,25R)-3alpha,7alpha,12alpha,24-Tetrahydroxy-5beta-cholestan-26- oyl-CoA <=> H+ + NADH + 3alpha,7alpha,12alpha-Trihydroxy-5beta-24-oxocholestanoyl-CoA  (cytosol)
   Genes: APHY01000015_1_21

44. (3S)-3-Hydroxyacyl-CoA:NAD+ oxidoreductase, EC 1.1.1.35
   NAD + (Hydroxymethylphenyl)succinyl-CoA <=> H+ + NADH + Benzoylsuccinyl-CoA  (cytosol)
   Genes: APHY01000015_1_21

45. cis-2-Methyl-5-isopropylhexa-2,5-dienoyl-CoA hydro-lyase, EC 4.2.1.17
   H2O + cis-2-Methyl-5-isopropylhexa-2,5-dienoyl-CoA <=> 3-Hydroxy-2,6-dimethyl-5-methylene-heptanoyl-CoA  (cytosol)
   Genes: APHY01000015_1_22

46. trans-2-Methyl-5-isopropylhexa-2,5-dienoyl-CoA hydro-lyase, EC 4.2.1.17
   H2O + trans-2-Methyl-5-isopropylhexa-2,5-dienoyl-CoA <=> 3-Hydroxy-2,6-dimethyl-5-methylene-heptanoyl-CoA  (cytosol)
   Genes: APHY01000015_1_22

47. (S)-3-hydroxyacyl-CoA:NAD+ oxidoreductase, EC 1.1.1.35
   H+ + NADH + 3-Oxoadipyl-CoA => NAD + (3S)-3-Hydroxyadipyl-CoA  (cytosol)
   Genes: APHY01000015_1_21

48. (3S)-3-hydroxyacyl-CoA hydro-lyase, EC 4.2.1.17
   H2O + 5-Carboxy-2-pentenoyl-CoA <=> H+ + (3S)-3-Hydroxyadipyl-CoA  (cytosol)
   Genes: APHY01000015_1_22

49. (3S)-3-Hydroxyacyl-CoA hydro-lyase, EC 4.2.1.74
   (S)-3-Hydroxyacyl-CoA <=> H2O + trans-2-Enoyl-CoA  (cytosol)
   Genes: APHY01000015_1_22

50. (3R)-3-Hydroxyacyl-CoA hydro-lyase, EC 4.2.1.17
   (R)-3-Hydroxyacyl-CoA <=> H2O + cis-2,3-Dehydroacyl-CoA  (cytosol)
   Genes: APHY01000015_1_22

51. rxn07679, EC 4.2.1.74
   3-Hydroxy-OPC8-CoA <=> H2O + trans-2-Enoyl-OPC8-CoA  (cytosol)
   Genes: APHY01000015_1_22

52. rxn07683, EC 4.2.1.74
   3-Hydroxy-OPC6-CoA <=> H2O + trans-2-Enoyl-OPC6-CoA  (cytosol)
   Genes: APHY01000015_1_22

53. rxn07687, EC 4.2.1.74
   3-Hydroxy-OPC4-CoA <=> H2O + trans-2-Enoyl-OPC4-CoA  (cytosol)
   Genes: APHY01000015_1_22

54. 3-hydroxy-5-methylhex-4-enoyl-CoA hydro-lyase, EC 4.2.1.17
   H2O + (2E)-5-Methylhexa-2,4-dienoyl-CoA <=> 3-Hydroxy-5-methylhex-4-enoyl-CoA  (cytosol)
   Genes: APHY01000015_1_22

55. 3-hydroxy-5-methylhex-4-enoyl-CoA:NAD+ oxidoreductase, EC 1.1.1.35
   NAD + 3-Hydroxy-5-methylhex-4-enoyl-CoA <=> H+ + NADH + 5-Methyl-3-oxo-4-hexenoyl-CoA  (cytosol)
   Genes: APHY01000015_1_21

56. 3-hydroxyacyl-CoA dehydratase (3-hydroxyoctadecanoyl-CoA), EC 4.2.1.17
   (S)-3-Hydroxyoctadecanoyl-CoA <=> H2O + (2E)-Octadecenoyl-CoA  (cytosol)
   Genes: APHY01000015_1_22

57. 3-hydroxyacyl-CoA dehydrogenase (3-oxooctadecanoyl-CoA), EC 1.1.1.35
   NAD + (S)-3-Hydroxyoctadecanoyl-CoA => H+ + NADH + 3-Oxostearoyl-CoA  (cytosol)
   Genes: APHY01000015_1_21

58. 3-ketoacyl-CoA thiolase, EC 2.3.1.16, 2.3.1.9
   CoA + 3-Oxostearoyl-CoA => H+ + Acetyl-CoA + Palmitoyl-CoA  (cytosol)
   Genes: APHY01000020_1_43 or APHY01000020_1_44

59. Enoyl-CoA hydratase, EC 4.2.1.17
   H+ + H2O + Methacrylyl-CoA <=> 3-Hydroxyisobutyryl-CoA  (cytosol)
   Genes: APHY01000015_1_22

60. 3-Hydroxy-2-methylpropanoate:NAD+ oxidoreductase, EC 1.1.1.35
   NAD + (2R)-3-hydroxy-2-methylpropanoate <=> H+ + NADH + (2S)-2-methyl-3-oxopropanoate  (cytosol)
   Genes: APHY01000015_1_21

Genes: APHY01000020_1_43, APHY01000020_1_44, APHY01000015_1_21, APHY01000015_1_22

Subsystem: benzoyl-CoA biosynthesis